draft (petemeng/metagenomics-best-practices): Iron uptake and metabolism
Organism: an organism or community that the file does not name
3 reactions.
The model file names no subsystems; reactions are grouped by the subsystem or pathway that their identifiers have in BiGG, VMH, KEGG or MetaCyc, so a group may be only a fragment of its pathway.

1. Carboxymycobactin Fe loading reaction  spontaneous
   Carboxymycobactin T (R=8 carbon, final carbon is carboxyl group) + Iron (Fe3+) → Iron(III) chelated carboxymycobactin T (R=8 carbon, final carbon is carboxyl group)  (extracellular space)
   Genes: none (spontaneous)

2. Ferric dicitrate chelation
   2 Citrate + Iron (Fe3+) ⇌ Fe(III)dicitrate  (cytosol)
   Genes: none (spontaneous)

3. Ferripyoverdine complex formation  P putida KT2440 specific
   Iron (Fe3+) + Pyoverdine P putida specific ⇌ Ferrypyoverdine P putida KT2440 specific  (extracellular space)
   Genes: none (spontaneous)